Glycerolipid metabolism in Chondromyces crocatus
Subsystem of KBase model GCF_001189295.1, a genome-scale metabolic model of Chondromyces crocatus. It holds 3 reactions and 19 genes.
The model file names no subsystems; reactions are grouped by the subsystem or pathway that their identifiers have in BiGG, VMH, KEGG or MetaCyc, so a group may be only a fragment of its pathway.

1. ATP:glycerol 3-phosphotransferase (rxn00615_c0), EC 2.7.1.30
   ATP + Glycerol <-> ADP + H+ + Glycerol-3-phosphate  (cytosol)
   Genes: CMC5_RS04575

2. Glycerol:NAD+ oxidoreductase (rxn00763_c0), EC 1.1.1.-, 1.1.1.1, 1.1.1.21
   NAD + Glycerol <-> NADH + H+ + D-Glyceraldehyde  (cytosol)
   Genes: CMC5_RS24455 and CMC5_RS35675 and CMC5_RS11500 and CMC5_RS25300 and CMC5_RS26425 and CMC5_RS38575 and CMC5_RS11340 and CMC5_RS27890 and CMC5_RS35825

3. D-Glyceraldehyde:NAD+ oxidoreductase (rxn01286_c0), EC 1.2.1.3
   H2O + NAD + D-Glyceraldehyde -> NADH + 2 H+ + Glycerate  (cytosol)
   Genes: CMC5_RS09625 and CMC5_RS34030 and CMC5_RS14900 and CMC5_RS02940 and CMC5_RS33615 and CMC5_RS14895 and CMC5_RS21295 and CMC5_RS05385 and CMC5_RS05225